One subsystem of AGORA2 Enterococcus faecalis UAA906, a genome-scale metabolic model of Enterococcus faecalis UAA906, version 2.01: 9 reactions and 6 genes.

- H2O + 1D-myo-inositol 1-phosphate(2-) => myo-inositol + phosphate in the cytosol. Myo-Inositol 1-Phosphatase (EC 3.1.3.25), encoded by SCQ_RS13310. Rhea 27673; KEGG R01185; MetaNetX MNXR101570.
- myo-inositol + NAD+ => 2-Inosose + H+ + NADH in the cytosol. inositol 2 dehydrogenase (EC 1.1.1.18), encoded by SCQ_RS12775. MetaNetX MNXR3109.
- 2-Inosose => D-2,3-Diketo 4-deoxy-epi-inositol + H2O in the cytosol. 2-Inosose dehydratase (EC 4.2.1.44), encoded by SCQ_RS12770. MetaNetX MNXR73960.
- D-2,3-Diketo 4-deoxy-epi-inositol + H2O => 2-deoxy-5-keto-D-gluconic acid + H+ in the cytosol. D-2,3-Diketo 4-deoxy-epi-inositol dehydratase (EC 3.7.1), encoded by SCQ_RS12795. MetaNetX MNXR87216.
- 5-Deoxy glucuronic acid <=> 2-deoxy-5-keto-D-gluconic acid in the cytosol. 5-deoxy-glucuronate isomerase (EC 5.3.1.-) (EC 5.3.1.30), encoded by SCQ_RS12790. MetaNetX MNXR18179.
- ATP + 2-deoxy-5-keto-D-gluconic acid => ADP + 6-phosphonato-5-dehydro-2-deoxy-D-gluconate(3-) + H+ in the cytosol. 2-Deoxy-5-Keto-D-gluconate kinase (EC 2.7.1.92), encoded by SCQ_RS12790 and SCQ_RS12800. MetaNetX MNXR8291.
- D-2,3-Diketo 4-deoxy-epi-inositol + H2O => 5-Deoxy glucuronic acid + H+ in the cytosol. D-2,3-Dikety 4-deoxy-epi-inisitol dehydratase (EC 3.7.1.22), encoded by SCQ_RS12795. MetaNetX MNXR75503.
- H2O + 1D-myo-inositol 3-phosphate(2-) => myo-inositol + phosphate in the cytosol. Myo-Inositol 3-Phosphatase (EC 3.1.3.25), encoded by SCQ_RS13310. Rhea 30742; KEGG R01187; MetaNetX MNXR101574.
- H2O + 1D-myo-inositol 4-phosphate(2-) => myo-inositol + phosphate in the cytosol. Myo-Inositol 4-Phosphatase (EC 3.1.3.25), encoded by SCQ_RS13310. Rhea 30738; KEGG R01186; MetaNetX MNXR101579.

Subsystem: Inositol phosphate metabolism